A KEGG organism pathway
Organism: Rhodococcus pyridinivorans TG9 (Prokaryotes > Bacteria > Actinomycetota > Rhodococcus)
Derived from the reference map by orthology, which does not show that the pathway is active here.

Reactions:
3-Hydroxy-3-(4-methylpent-3-en-1-yl)glutaryl-CoA => 7-Methyl-3-oxo-6-octenoyl-CoA. 3-Hydroxy-3-(4-methylpent-3-en-1-yl)glutaryl-CoA <=> 7-Methyl-3-oxo-6-octenoyl-CoA + Acetate (R08090, EC 4.1.3.4). Catalysed by hydroxymethylglutaryl-CoA lyase: CEJ39_09475.
7-Methyl-3-oxo-6-octenoyl-CoA => 5-Methylhex-4-enoyl-CoA. 7-Methyl-3-oxo-6-octenoyl-CoA + CoA <=> 5-Methylhex-4-enoyl-CoA + Acetyl-CoA (R08091, EC 2.3.1.16). Catalysed by acetyl-CoA acyltransferase: CEJ39_02055.
(2E)-5-Methylhexa-2,4-dienoyl-CoA => 3-Hydroxy-5-methylhex-4-enoyl-CoA. (2E)-5-Methylhexa-2,4-dienoyl-CoA + H2O <=> 3-Hydroxy-5-methylhex-4-enoyl-CoA (R08093, EC 4.2.1.17). Catalysed by enoyl-CoA hydratase: CEJ39_10405, CEJ39_17855; 3-hydroxyacyl-CoA dehydrogenase / enoyl-CoA hydratase / 3-hydroxybutyryl-CoA epimerase: CEJ39_04525.
3-Hydroxy-5-methylhex-4-enoyl-CoA => 5-Methyl-3-oxo-4-hexenoyl-CoA. 3-Hydroxy-5-methylhex-4-enoyl-CoA + NAD+ <=> 5-Methyl-3-oxo-4-hexenoyl-CoA + NADH + H+ (R08094, EC 1.1.1.35). Catalysed by 3-hydroxyacyl-CoA dehydrogenase: CEJ39_18055; 3-hydroxyacyl-CoA dehydrogenase / enoyl-CoA hydratase / 3-hydroxybutyryl-CoA epimerase: CEJ39_04525.
5-Methyl-3-oxo-4-hexenoyl-CoA => 3-Methylcrotonyl-CoA. 5-Methyl-3-oxo-4-hexenoyl-CoA + CoA <=> 3-Methylcrotonyl-CoA + Acetyl-CoA (R08095, EC 2.3.1.16). Catalysed by acetyl-CoA acyltransferase: CEJ39_02055.
cis-2-Methyl-5-isopropylhexa-2,5-dienoyl-CoA => 3-Hydroxy-2,6-dimethyl-5-methylene-heptanoyl-CoA. cis-2-Methyl-5-isopropylhexa-2,5-dienoyl-CoA + H2O <=> 3-Hydroxy-2,6-dimethyl-5-methylene-heptanoyl-CoA (R06411, EC 4.2.1.17). Catalysed by enoyl-CoA hydratase: CEJ39_10405, CEJ39_17855; 3-hydroxyacyl-CoA dehydrogenase / enoyl-CoA hydratase / 3-hydroxybutyryl-CoA epimerase: CEJ39_04525.
trans-2-Methyl-5-isopropylhexa-2,5-dienoyl-CoA => 3-Hydroxy-2,6-dimethyl-5-methylene-heptanoyl-CoA. trans-2-Methyl-5-isopropylhexa-2,5-dienoyl-CoA + H2O <=> 3-Hydroxy-2,6-dimethyl-5-methylene-heptanoyl-CoA (R06412, EC 4.2.1.17). Catalysed by enoyl-CoA hydratase: CEJ39_10405, CEJ39_17855; 3-hydroxyacyl-CoA dehydrogenase / enoyl-CoA hydratase / 3-hydroxybutyryl-CoA epimerase: CEJ39_04525.

This pathway is Pinene, camphor and geraniol degradation - Rhodococcus pyridinivorans TG9.
KEGG pathway rby00907
Class: Metabolism > Metabolism of terpenoids and polyketides
